# Carbapenem biosynthesis - Campylobacter coli RM5611
KEGG pathway ccoi00332
Organism: Campylobacter coli RM5611 (Prokaryotes > Bacteria > Campylobacterota > Campylobacter)
The steps and any description are KEGG's general ones. This genome's genes are matched to them by orthology.
Class: Metabolism > Biosynthesis of other secondary metabolites

## Reactions
* L-Glutamate => L-Glutamyl 5-phosphate. ATP + L-Glutamate <=> ADP + L-Glutamyl 5-phosphate (R00239, EC 2.7.2.11). Catalysed by glutamate 5-kinase: YSU_08435.
* L-Glutamyl 5-phosphate => L-Glutamate 5-semialdehyde. L-Glutamate 5-semialdehyde + Orthophosphate + NADP+ <=> L-Glutamyl 5-phosphate + NADPH + H+ (R03313, EC 1.2.1.41). Catalysed by glutamate-5-semialdehyde dehydrogenase: proA (YSU_06095).
